A KEGG organism pathway
Organism: Mesomycoplasma hyorhinis SK76 (Prokaryotes > Bacteria > Mycoplasmatota > Mesomycoplasma)
Projected from a reference pathway through KEGG orthologs, so not all of it need apply to this organism.

## Reactions
  Glycine => L-Serine. 5,10-Methylenetetrahydrofolate + Glycine + H2O <=> Tetrahydrofolate + L-Serine (R00945, EC 2.1.2.1). Catalysed by glycine hydroxymethyltransferase: MOS_182.
  Glycine => Ammonia. Glycine + Tetrahydrofolate + NAD+ <=> 5,10-Methylenetetrahydrofolate + Ammonia + CO2 + NADH + H+ (R01221, EC 1.4.1.27). Catalysed by dihydrolipoyl dehydrogenase: MOS_009, MOS_584.

The pathway described above: Glyoxylate and dicarboxylate metabolism - Mesomycoplasma hyorhinis SK76
KEGG pathway mhs00630
Class: Metabolism > Carbohydrate metabolism
